# 2-Oxocarboxylic acid metabolism - Acinetobacter baumannii TCDC-AB0715
KEGG pathway abd01210
Organism: Acinetobacter baumannii TCDC-AB0715 (Prokaryotes > Bacteria > other Gammaproteobacteria > Acinetobacter)
Genes are placed on KEGG's reference pathway by orthology. The organism may not use every step.
Class: Pathway map

2-Oxocarboxylic acids, also called 2-oxo acids and alpha-keto acids, are the most elementary set of metabolites that includes pyruvate (2-oxopropanoate), 2-oxobutanoate, oxaloacetate (2-oxosuccinate) and 2-oxoglutarate. This diagram illustrates the architecture of chain extension and modification reaction modules for 2-oxocarboxylic acids. The chain extension module RM001 is a tricarboxylic pathway where acetyl-CoA derived carbon is used to extend the chain length by one. The chain modification modules RM002 (including RM032) and RM033, together with a reductive amination step (RC00006 or RC00036), generate basic and branched-chain amino acids, respectively. The modification module RM030 is used in the biosynthesis of glucosinolates, a class of plant secondary metabolites, for conversion to oxime followed by addition of thio-glucose moiety. Furthermore, the chain extension from 2-oxoadipate to 2-oxosuberate is followed by coenzyme B biosynthesis in methonogenic archaea.

[Valine/isoleucine biosynthesis, pyruvate => valine / 2-oxobutanoate => isoleucine (module M00019, complete in this genome)]
1. Pyruvate => (S)-2-Acetolactate. (S)-2-Acetolactate + CO2 <=> 2 Pyruvate (R00226, EC 2.2.1.6). Catalysed by acetolactate synthase I/II/III large subunit: ABTW07_0580, ABTW07_1048; acetolactate synthase I/III small subunit: ilvN (ABTW07_0581).
2. (S)-2-Acetolactate <=> 3-Hydroxy-3-methyl-2-oxobutanoic acid (R05071, EC 1.1.1.86). Catalysed by ketol-acid reductoisomerase: ilvC (ABTW07_0582).
3. 3-Hydroxy-3-methyl-2-oxobutanoic acid => (R)-2,3-Dihydroxy-3-methylbutanoate. (R)-2,3-Dihydroxy-3-methylbutanoate + NADP+ <=> 3-Hydroxy-3-methyl-2-oxobutanoic acid + NADPH + H+ (R04440, EC 1.1.1.86). Catalysed by ketol-acid reductoisomerase: ilvC.
Alternative to steps 2-3: (S)-2-Acetolactate => (R)-2,3-Dihydroxy-3-methylbutanoate. (R)-2,3-Dihydroxy-3-methylbutanoate + NADP+ <=> (S)-2-Acetolactate + NADPH + H+ (R04439, EC 1.1.1.86). Catalysed by ketol-acid reductoisomerase: ilvC.
4. (R)-2,3-Dihydroxy-3-methylbutanoate => 3-Methyl-2-oxobutanoic acid. (R)-2,3-Dihydroxy-3-methylbutanoate <=> 3-Methyl-2-oxobutanoic acid + H2O (R04441, EC 4.2.1.9). Catalysed by dihydroxy-acid dehydratase: ilvD (ABTW07_3859).
5. 3-Methyl-2-oxobutanoic acid <=> L-Valine. L-Valine + 2-Oxoglutarate <=> 3-Methyl-2-oxobutanoic acid + L-Glutamate (R01214, EC 2.6.1.42). Catalysed by branched-chain amino acid aminotransferase: ilvE (ABTW07_3374).
6. New starting compound: 2-Oxobutanoate => (S)-2-Aceto-2-hydroxybutanoate. Pyruvate + 2-Oxobutanoate <=> (S)-2-Aceto-2-hydroxybutanoate + CO2 (R08648, EC 2.2.1.6). Catalysed by acetolactate synthase I/II/III large subunit: ABTW07_0580, ABTW07_1048; acetolactate synthase I/III small subunit: ilvN.
7. (S)-2-Aceto-2-hydroxybutanoate <=> (R)-3-Hydroxy-3-methyl-2-oxopentanoate (R05069, EC 1.1.1.86). Catalysed by ketol-acid reductoisomerase: ilvC.
8. (R)-3-Hydroxy-3-methyl-2-oxopentanoate => (R)-2,3-Dihydroxy-3-methylpentanoate. (R)-2,3-Dihydroxy-3-methylpentanoate + NADP+ <=> (R)-3-Hydroxy-3-methyl-2-oxopentanoate + NADPH + H+ (R05068, EC 1.1.1.86). Catalysed by ketol-acid reductoisomerase: ilvC.
9. (R)-2,3-Dihydroxy-3-methylpentanoate => (S)-3-Methyl-2-oxopentanoic acid. (R)-2,3-Dihydroxy-3-methylpentanoate <=> (S)-3-Methyl-2-oxopentanoic acid + H2O (R05070, EC 4.2.1.9). Catalysed by dihydroxy-acid dehydratase: ilvD.
10. (S)-3-Methyl-2-oxopentanoic acid <=> L-Isoleucine. L-Isoleucine + 2-Oxoglutarate <=> (S)-3-Methyl-2-oxopentanoic acid + L-Glutamate (R02199, EC 2.6.1.42). Catalysed by branched-chain amino acid aminotransferase: ilvE.

[Citrate cycle, first carbon oxidation, oxaloacetate => 2-oxoglutarate (module M00010, complete in this genome)]
1. Oxaloacetate + Acetyl-CoA => Citrate. Citrate + CoA <=> Acetyl-CoA + H2O + Oxaloacetate (R00351, EC 2.3.3.1, 2.3.3.5). Catalysed by citrate synthase: gltA (ABTW07_3183); 2-methylcitrate synthase: ABTW07_0108.
2. Citrate => Isocitrate. Citrate <=> cis-Aconitate + H2O (R01325, EC 4.2.1.3). Catalysed by aconitate hydratase: acnA (ABTW07_0591); aconitate hydratase 2 / 2-methylisocitrate dehydratase: acnB (ABTW07_2521). Then: Isocitrate <=> cis-Aconitate + H2O (R01900, EC 4.2.1.3). Catalysed by aconitate hydratase: acnA; aconitate hydratase 2 / 2-methylisocitrate dehydratase: acnB. Alternatively: Citrate <=> Isocitrate (R01324, EC 4.2.1.3). Catalysed by aconitate hydratase: acnA; aconitate hydratase 2 / 2-methylisocitrate dehydratase: acnB.
3. Isocitrate => 2-Oxoglutarate. Isocitrate + NADP+ <=> Oxalosuccinate + NADPH + H+ (R01899, EC 1.1.1.42). Catalysed by isocitrate dehydrogenase: ABTW07_2929, ABTW07_2931. Then: Oxalosuccinate <=> 2-Oxoglutarate + CO2 (R00268, EC 1.1.1.42). Catalysed by isocitrate dehydrogenase: ABTW07_2929, ABTW07_2931. Alternatively: Isocitrate + NADP+ <=> 2-Oxoglutarate + CO2 + NADPH + H+ (R00267, EC 1.1.1.42). Catalysed by isocitrate dehydrogenase: ABTW07_2929, ABTW07_2931.

[Ornithine biosynthesis, glutamate => ornithine (module M00028, complete in this genome)]
1. L-Glutamate => N-Acetyl-L-glutamate. Acetyl-CoA + L-Glutamate <=> CoA + N-Acetyl-L-glutamate (R00259, EC 2.3.1.1). Catalysed by glutamate N-acetyltransferase / amino-acid N-acetyltransferase: argJ (ABTW07_0689); amino-acid N-acetyltransferase: ABTW07_0060.
2. N-Acetyl-L-glutamate => N-Acetyl-L-glutamate 5-phosphate. ATP + N-Acetyl-L-glutamate <=> ADP + N-Acetyl-L-glutamate 5-phosphate (R02649, EC 2.7.2.8). Catalysed by acetylglutamate kinase: argB (ABTW07_0868).
3. N-Acetyl-L-glutamate 5-phosphate => N-Acetyl-L-glutamate 5-semialdehyde. N-Acetyl-L-glutamate 5-semialdehyde + Orthophosphate + NADP+ <=> N-Acetyl-L-glutamate 5-phosphate + NADPH + H+ (R03443, EC 1.2.1.38). Catalysed by N-acetyl-gamma-glutamyl-phosphate reductase: ABTW07_2235.
4. N-Acetyl-L-glutamate 5-semialdehyde => N-Acetylornithine. N-Acetylornithine + 2-Oxoglutarate <=> N-Acetyl-L-glutamate 5-semialdehyde + L-Glutamate (R02283, EC 2.6.1.11). Catalysed by acetylornithine/N-succinyldiaminopimelate aminotransferase: ABTW07_2261.
5. N-Acetylornithine => L-Ornithine. N-Acetylornithine + L-Glutamate <=> L-Ornithine + N-Acetyl-L-glutamate (R02282, EC 2.3.1.35). Catalysed by glutamate N-acetyltransferase / amino-acid N-acetyltransferase: argJ.

[Leucine biosynthesis, 2-oxoisovalerate => 2-oxoisocaproate (module M00432, complete in this genome)]
1. 3-Methyl-2-oxobutanoic acid + Acetyl-CoA => alpha-Isopropylmalate. alpha-Isopropylmalate + CoA <=> Acetyl-CoA + 3-Methyl-2-oxobutanoic acid + H2O (R01213, EC 2.3.3.13). Catalysed by 2-isopropylmalate synthase: ABTW07_0513.
2. alpha-Isopropylmalate => (2R,3S)-3-Isopropylmalate. alpha-Isopropylmalate <=> 2-Isopropylmaleate + H2O (R03968, EC 4.2.1.33). Catalysed by 3-isopropylmalate/(R)-2-methylmalate dehydratase large subunit: leuC (ABTW07_0456); 3-isopropylmalate/(R)-2-methylmalate dehydratase small subunit: leuD (ABTW07_0457). Then: (2R,3S)-3-Isopropylmalate <=> 2-Isopropylmaleate + H2O (R04001, EC 4.2.1.33). Catalysed by 3-isopropylmalate/(R)-2-methylmalate dehydratase large subunit: leuC; 3-isopropylmalate/(R)-2-methylmalate dehydratase small subunit: leuD.
3. (2R,3S)-3-Isopropylmalate => 4-Methyl-2-oxopentanoate. (2R,3S)-3-Isopropylmalate + NAD+ <=> (2S)-2-Isopropyl-3-oxosuccinate + NADH + H+ (R04426, EC 1.1.1.85). Catalysed by 3-isopropylmalate dehydrogenase: leuB (ABTW07_0459). Then: 4-Methyl-2-oxopentanoate + CO2 <=> (2S)-2-Isopropyl-3-oxosuccinate (R01652). Non-enzymatic.

[Ectoine biosynthesis, aspartate => ectoine (module M00033, partly present)]
1. L-Aspartate => 4-Phospho-L-aspartate. ATP + L-Aspartate <=> ADP + 4-Phospho-L-aspartate (R00480, EC 2.7.2.4). Catalysed by aspartate kinase: ABTW07_1340.
2. 4-Phospho-L-aspartate => L-Aspartate 4-semialdehyde. L-Aspartate 4-semialdehyde + Orthophosphate + NADP+ <=> 4-Phospho-L-aspartate + NADPH + H+ (R02291, EC 1.2.1.11). Catalysed by aspartate-semialdehyde dehydrogenase: asd (ABTW07_0468).
3. L-Aspartate 4-semialdehyde => L-2,4-Diaminobutanoate. L-Glutamate + L-Aspartate 4-semialdehyde <=> 2-Oxoglutarate + L-2,4-Diaminobutanoate (R06977, EC 2.6.1.76). Catalysed by diaminobutyrate-2-oxoglutarate transaminase: ABTW07_2906.
4. L-2,4-Diaminobutanoate => N(gamma)-Acetyldiaminobutyrate. Reaction R06978. No gene is listed for this step.
5. N(gamma)-Acetyldiaminobutyrate => Ectoine. Reaction R06979. No gene is listed for this step.

[Isoleucine biosynthesis, pyruvate => 2-oxobutanoate (module M00535, partly present)]
1. Pyruvate => (R)-2-Methylmalate. Reaction R07399. No gene is listed for this step.
2. (R)-2-Methylmalate => 2-Methylmaleate. (R)-2-Methylmalate <=> 2-Methylmaleate + H2O (R03896, EC 4.2.1.35). Catalysed by 3-isopropylmalate/(R)-2-methylmalate dehydratase large subunit: leuC; 3-isopropylmalate/(R)-2-methylmalate dehydratase small subunit: leuD.
3. 2-Methylmaleate => D-erythro-3-Methylmalate. 2-Methylmaleate + H2O <=> D-erythro-3-Methylmalate (R03898, EC 4.2.1.35). Catalysed by 3-isopropylmalate/(R)-2-methylmalate dehydratase large subunit: leuC; 3-isopropylmalate/(R)-2-methylmalate dehydratase small subunit: leuD.
4. D-erythro-3-Methylmalate => 2-Oxobutanoate. 2-Oxobutanoate + CO2 + NADH + H+ <=> D-erythro-3-Methylmalate + NAD+ (R00994, EC 1.1.1.85). Catalysed by 3-isopropylmalate dehydrogenase: leuB.

[Further reactions]
2-Oxoglutarate <=> L-Glutamate. L-Alanine + 2-Oxoglutarate <=> Pyruvate + L-Glutamate (R00258, EC 2.6.1.2). Catalysed by alanine-synthesizing transaminase: ABTW07_1667.
Links 2-Oxoglutarate + L-Phenylalanine and L-Glutamate + Phenylpyruvate. L-Phenylalanine + 2-Oxoglutarate <=> Phenylpyruvate + L-Glutamate (R00694, EC 2.6.1.1). Catalysed by aspartate aminotransferase: ABTW07_2960.
Links 2-Oxoglutarate + L-Tyrosine and L-Glutamate + 3-(4-Hydroxyphenyl)pyruvate. L-Tyrosine + 2-Oxoglutarate <=> 3-(4-Hydroxyphenyl)pyruvate + L-Glutamate (R00734, EC 2.6.1.1). Catalysed by aspartate aminotransferase: ABTW07_2960.
2-Oxoglutarate => Succinyl-CoA. 2-Oxoglutarate + CoA + NAD+ <=> Succinyl-CoA + CO2 + NADH + H+ (R08549, EC 1.2.1.105). Catalysed by 2-oxoglutarate dehydrogenase E1 component: sucA (ABTW07_3178); dihydrolipoyl dehydrogenase: ABTW07_1951, ABTW07_3176, ABTW07_3400; 2-oxoglutarate dehydrogenase E2 component (dihydrolipoamide succinyltransferase): ABTW07_3177.
2-Oxoadipate => Glutaryl-CoA. 2-Oxoadipate + CoA + NAD+ <=> Glutaryl-CoA + CO2 + NADH + H+ (R01933, EC 1.2.1.-). Catalysed by dihydrolipoyl dehydrogenase: ABTW07_1951, ABTW07_3176, ABTW07_3400; 2-oxoglutarate dehydrogenase E2 component (dihydrolipoamide succinyltransferase): ABTW07_3177.
Pyruvate => Acetyl-CoA. Pyruvate + CoA + NAD+ <=> Acetyl-CoA + CO2 + NADH + H+ (R00209, EC 1.2.1.104). Catalysed by pyruvate dehydrogenase E1 component: aceE (ABTW07_3733); dihydrolipoyl dehydrogenase: ABTW07_1951, ABTW07_3176, ABTW07_3400; pyruvate dehydrogenase E2 component (dihydrolipoyllysine-residue acetyltransferase): ABTW07_1950, aceF (ABTW07_3732).
3-Methyl-2-oxobutanoic acid => 2-Methylpropanoyl-CoA. 3-Methyl-2-oxobutanoic acid + CoA + NAD+ <=> 2-Methylpropanoyl-CoA + CO2 + NADH + H+ (R01210, EC 1.2.1.25). Catalysed by dihydrolipoyl dehydrogenase: ABTW07_1951, ABTW07_3176, ABTW07_3400.
2-Oxobutanoate <=> (S)-2-Aminobutanoate. (S)-2-Aminobutanoate + 2-Oxoglutarate <=> 2-Oxobutanoate + L-Glutamate (R10991, EC 2.6.1.42). Catalysed by branched-chain amino acid aminotransferase: ilvE.
(S)-3-Methyl-2-oxopentanoic acid => (S)-2-Methylbutanoyl-CoA. (S)-3-Methyl-2-oxopentanoic acid + CoA + NAD+ <=> (S)-2-Methylbutanoyl-CoA + CO2 + NADH + H+ (R03171, EC 1.2.1.25). Catalysed by dihydrolipoyl dehydrogenase: ABTW07_1951, ABTW07_3176, ABTW07_3400.
Oxaloacetate <=> L-Aspartate. L-Aspartate + 2-Oxoglutarate <=> Oxaloacetate + L-Glutamate (R00355, EC 2.6.1.1). Catalysed by aspartate aminotransferase: ABTW07_2960.
alpha-Isopropylmalate => (2R,3S)-3-Isopropylmalate. (2R,3S)-3-Isopropylmalate <=> alpha-Isopropylmalate (R10170, EC 4.2.1.33). Catalysed by 3-isopropylmalate/(R)-2-methylmalate dehydratase large subunit: leuC; 3-isopropylmalate/(R)-2-methylmalate dehydratase small subunit: leuD.
(2R,3S)-3-Isopropylmalate => 4-Methyl-2-oxopentanoate. (2R,3S)-3-Isopropylmalate + NAD+ <=> 4-Methyl-2-oxopentanoate + CO2 + NADH + H+ (R10052, EC 1.1.1.85). Catalysed by 3-isopropylmalate dehydrogenase: leuB.
4-Methyl-2-oxopentanoate <=> L-Leucine. L-Leucine + 2-Oxoglutarate <=> 4-Methyl-2-oxopentanoate + L-Glutamate (R01090, EC 2.6.1.42). Catalysed by branched-chain amino acid aminotransferase: ilvE.
4-Methyl-2-oxopentanoate => 3-Methylbutanoyl-CoA. 4-Methyl-2-oxopentanoate + CoA + NAD+ <=> 3-Methylbutanoyl-CoA + CO2 + NADH + H+ (R01651, EC 1.2.1.25). Catalysed by dihydrolipoyl dehydrogenase: ABTW07_1951, ABTW07_3176, ABTW07_3400.
2-(2'-Methylthio)ethylmalic acid <=> 3-(2'-Methylthio)ethylmalic acid (R08620, EC 4.2.1.170). Catalysed by 3-isopropylmalate/(R)-2-methylmalate dehydratase large subunit: leuC.
Links 2-Oxo-5-methylthiopentanoic acid and Homomethionine. 2-Oxo-5-methylthiopentanoic acid + L-Amino acid <=> Homomethionine + 2-Oxo acid (R08622, EC 2.6.1.-). Catalysed by branched-chain amino acid aminotransferase: ilvE.
2-(3'-Methylthio)propylmalic acid <=> 3-(3'-Methylthio)propylmalic acid (R08624, EC 4.2.1.170). Catalysed by 3-isopropylmalate/(R)-2-methylmalate dehydratase large subunit: leuC.
Links 2-Oxo-6-methylthiohexanoic acid and Dihomomethionine. 2-Oxo-6-methylthiohexanoic acid + L-Amino acid <=> Dihomomethionine + 2-Oxo acid (R08626, EC 2.6.1.-). Catalysed by branched-chain amino acid aminotransferase: ilvE.
2-(4'-Methylthio)butylmalic acid <=> 3-(4'-Methylthio)butylmalic acid (R08628, EC 4.2.1.170). Catalysed by 3-isopropylmalate/(R)-2-methylmalate dehydratase large subunit: leuC.
2-(5'-Methylthio)pentylmalic acid <=> 3-(5'-Methylthio)pentylmalic acid (R08634, EC 4.2.1.170). Catalysed by 3-isopropylmalate/(R)-2-methylmalate dehydratase large subunit: leuC.
2-(6'-Methylthio)hexylmalic acid <=> 3-(6'-Methylthio)hexylmalic acid (R08641, EC 4.2.1.170). Catalysed by 3-isopropylmalate/(R)-2-methylmalate dehydratase large subunit: leuC.
2-(7'-Methylthio)heptylmalic acid <=> 3-(7'-Methylthio)heptylmalic acid (R08645, EC 4.2.1.170). Catalysed by 3-isopropylmalate/(R)-2-methylmalate dehydratase large subunit: leuC.

[Modules complete in this genome]
Valine/isoleucine biosynthesis, pyruvate => valine / 2-oxobutanoate => isoleucine (M00019)
Ornithine biosynthesis, glutamate => ornithine (M00028)
Citrate cycle, first carbon oxidation, oxaloacetate => 2-oxoglutarate (M00010)
Citrate cycle, second carbon oxidation, 2-oxoglutarate => oxaloacetate (M00011)
Leucine biosynthesis, 2-oxoisovalerate => 2-oxoisocaproate (M00432)
Pyruvate oxidation, pyruvate => acetyl-CoA (M00307)

[Related pathways]
Citrate cycle (TCA cycle); Arginine biosynthesis; Alanine, aspartate and glutamate metabolism; Glycine, serine and threonine metabolism; Cysteine and methionine metabolism; Valine, leucine and isoleucine biosynthesis; Lysine biosynthesis; Lysine degradation; Pyruvate metabolism; Propanoate metabolism; Methane metabolism
